P2_D4 (Mvgnu/glyclact): Amino Acid Metabolism
Organism: an organism or community that the file does not name
24 reactions and 2 genes.
The model file names no subsystems; reactions are grouped by the subsystem or pathway that their identifiers have in BiGG, VMH, KEGG or MetaCyc, so a group may be only a fragment of its pathway.

- (S)-2-Acetolactate + Thiamine diphosphate <=> Hydroxy ethyl Thiamin diphosphate + Pyruvate in the cytosol. Acetolactate synthase (EC 2.2.1.6), encoded by EOLJMFIJ_03229.
- Gly asn L + H2O <=> L-Asparagine + Glycine in the cytosol. Aminopeptidase, encoded by EOLJMFIJ_00377.
- Gly asp L + H2O <=> L-Aspartate + Glycine in the cytosol. Aminopeptidase, encoded by EOLJMFIJ_00377.
- Ala L asp L + H2O <=> L-Alanine + L-Aspartate in the cytosol. Aminopeptidase, encoded by EOLJMFIJ_00377.
- Ala-Gln + H2O <=> L-Alanine + L-Glutamine in the cytosol. Aminopeptidase, encoded by EOLJMFIJ_00377.
- H2O + H+ + Met L ala L C8H16N2O3S <=> L-Alanine + L-Methionine in the cytosol. Aminopeptidase, encoded by EOLJMFIJ_00377.
- Ala-L-Thr-L + H2O <=> L-Alanine + L-Threonine in the cytosol. Aminopeptidase, encoded by EOLJMFIJ_00377.
- L-alanylglycine + H2O <=> L-Alanine + Glycine in the cytosol. Aminopeptidase, encoded by EOLJMFIJ_00377.
- Ala L glu L + H2O <=> L-Alanine + L-Glutamate in the cytosol. Aminopeptidase, encoded by EOLJMFIJ_00377.
- Ala-Leu + H2O <=> L-Alanine + L-Leucine in the cytosol. Aminopeptidase, encoded by EOLJMFIJ_00377.
- Ala-His + H2O <=> L-Alanine + L-Histidine in the cytosol. Aminopeptidase, encoded by EOLJMFIJ_00377.
- Gly-Leu + H2O <=> Glycine + L-Leucine + H+ in the cytosol. Gly-Leu aminopeptidase, encoded by EOLJMFIJ_00377.
- Gly-Gln + H2O <=> L-Glutamine + Glycine in the cytosol. Aminopeptidase, encoded by EOLJMFIJ_00377.
- Gly glu L + H2O <=> L-Glutamate + Glycine in the cytosol. Aminopeptidase, encoded by EOLJMFIJ_00377.
- Gly-Met + H2O <=> Glycine + L-Methionine in the cytosol. Aminopeptidase, encoded by EOLJMFIJ_00377.
- Gly-Cys + H2O <=> L-Cysteine + Glycine + H+ in the cytosol. Gly-Cys aminopeptidase, encoded by EOLJMFIJ_00377.
- Gly-Phe + H2O <=> Glycine + L-Phenylalanine + H+ in the cytosol. Gly-Phe aminopeptidase, encoded by EOLJMFIJ_00377.
- Gly-Tyr + H2O <=> Glycine + L-Tyrosine + H+ in the cytosol. Gly-Try aminopeptidase, encoded by EOLJMFIJ_00377.
- H2O + L-Threonine O-3-phosphate <=> Phosphate + L-Threonine in the cytosol. Phospho-threonine phosphatase, no gene assigned.
- Gly pro L C7H12N2O3 + H2O => Glycine + H+ + L-Proline in the cytosol. Aminopeptidase, encoded by EOLJMFIJ_00377.
- H2O + Lysine-glutamine-glycine tripeptide => L-Glutamate + Glycine + L-Lysine in the cytosol. Aminopeptidase, encoded by EOLJMFIJ_00377.
- Glycine-glycine-glutamine tripeptide + H2O => L-Glutamine + 2 Glycine in the cytosol. Aminopeptidase, encoded by EOLJMFIJ_00377.
- H2O + Serine-glutamine-glycine tripeptide => L-Glutamate + Glycine + L-Serine in the cytosol. Aminopeptidase, encoded by EOLJMFIJ_00377.
- Phosphoenolpyruvate + Shikimate 5-phosphate <=> 5-O-(1-Carboxyvinyl)-3-phosphoshikimate + Phosphate in the cytosol. 3-phosphoshikimate 1-carboxyvinyltransferase, no gene assigned.